One subsystem of 28152.31 (emmamglass/ProbioticsAndWomensHealth), a genome-scale metabolic model of Yersinia kristensenii: 8 reactions and 9 genes.
The model file names no subsystems; reactions are grouped by the subsystem or pathway that their identifiers have in BiGG, VMH, KEGG or MetaCyc, so a group may be only a fragment of its pathway.
Gene identifiers with a prefix, such as yfr:AW19_279, appear to be sequence matches in KEGG and can belong to other species.

1. Hydroxymethylpyrimidine Kinase (Phosphorylating), EC 2.7.1.49
   Toxopyrimidine + ATP ⇌ ADP + H+ + 4-Amino-5-phosphomethyl-2-methylpyrimidine  (cytosol)
   Genes: yfr:AW19_279

2. Hydroxymethylpyrimidine Phosphokinase, EC 2.7.4.7
   4-Amino-5-phosphomethyl-2-methylpyrimidine + ATP ⇌ 4-Amino-2-methyl-5-diphosphomethylpyrimidine + ADP  (cytosol)
   Genes: yfr:AW19_279

3. Tmp-Ppase, EC 2.5.1.3
   4-Methyl-5--2-phosphoethyl-thiazole + H+ + 4-Amino-2-methyl-5-diphosphomethylpyrimidine ⇌ PPi + Thiamine phosphate  (cytosol)
   Genes: yfr:AW19_2903

4. ATP:thiamin-phosphate phosphotransferase, EC 2.7.4.16
   Thiamine phosphate + ATP → TPP + ADP  (cytosol)
   Genes: tkm:TK90_1679 or yfr:AW19_2120

5. Thiamin Diphosphate Phosphohydrolase, EC 3.6.1.15
   H2O + TPP ⇌ Phosphate + H+ + Thiamine phosphate  (cytosol)
   Genes: yfr:AW19_3742 or psuu:Psuf_007680

6. Rxnqt-4191.D, EC 3.1.3.-, 3.1.3.100, 3.1.3.2
   H2O + Thiamine phosphate → Thiamin + Phosphate + H+  (cytosol)
   Genes: yfr:AW19_3742 or psuu:Psuf_007680 or yfr:AW19_1274

7. ATP:thiamine phosphotransferase, EC 2.7.1.89
   ADP + Thiamine phosphate → ATP + Thiamin  (cytosol)
   Genes: yfr:AW19_1566

8. 1-Deoxy-D-Xylulose-5-Phosphate Synthase, EC 2.2.1.7
   Pyruvate + H+ + Glyceraldehyde3-phosphate → CO2 + 1-deoxy-D-xylulose5-phosphate  (cytosol)
   Genes: yfr:AW19_2118

Genes: tkm:TK90_1679, yfr:AW19_2120, yfr:AW19_279, yfr:AW19_3742, psuu:Psuf_007680, yfr:AW19_1274, yfr:AW19_1566, yfr:AW19_2118, yfr:AW19_2903

Subsystem: Thiamine metabolism